Lactobacillus johnsonii strain 117c (Tjmoutinho/Lactobacillus): Pyruvate metabolism
Organism: Lactobacillus johnsonii
7 reactions and 9 genes.
The model file names no subsystems; reactions are grouped by the subsystem or pathway that their identifiers have in BiGG, VMH, KEGG or MetaCyc, so a group may be only a fragment of its pathway.

1. (R)-Lactate:ferricytochrome-c 2-oxidoreductase (rxn00146_c), EC 1.1.2.4
   2 Cytochrome c3+ + D-Lactate <-> Pyruvate + 2 H+ + 2 Cytochrome c2+  (cytosol)
   Genes: 33959_._335_._peg_._833

2. Pyruvate:oxygen 2-oxidoreductase (phosphorylating) (rxn00152_c), EC 1.2.3.3
   O2 + Phosphate + Pyruvate + H+ -> CO2 + H2O2 + Acetylphosphate  (cytosol)
   Genes: 33959_._335_._peg_._26

3. (R)-Lactate:NAD+ oxidoreductase (rxn00500_c), EC 1.1.1.28
   NAD + D-Lactate <-> NADH + Pyruvate + H+  (cytosol)
   Genes: 33959_._335_._peg_._833 or 33959_._335_._peg_._833

4. (S)-Lactate:ferricytochrome-c 2-oxidoreductase (rxn00145_c), EC 1.1.2.3
   2 Cytochrome c3+ + L-Lactate <-> Pyruvate + 2 H+ + 2 Cytochrome c2+  (cytosol)
   Genes: 33959_._335_._peg_._1153 or 33959_._335_._peg_._1235 or 33959_._335_._peg_._51 or 33959_._335_._peg_._905

5. phosphate:oxaloacetate carboxy-lyase (adding phosphate;phosphoenolpyruvate-forming) (rxn00251_c), EC 4.1.1.31
   Phosphate + Oxaloacetate + H+ <-> H2O + CO2 + Phosphoenolpyruvate  (cytosol)
   Genes: 33959_._335_._peg_._412

6. oxaloacetate carboxy-lyase (pyruvate-forming) (rxn00162_c), EC 1.1.1.38, 1.1.1.40, 4.1.1.112
   Oxaloacetate + H+ -> CO2 + Pyruvate  (cytosol)
   Genes: 33959_._335_._peg_._463

7. (S)-malate:NAD+ oxidoreductase (decarboxylating) (rxn00159_c), EC 1.1.1.38, 1.1.1.39
   NAD + L-Malate -> NADH + CO2 + Pyruvate  (cytosol)
   Genes: 33959_._335_._peg_._31